One subsystem of Lactobacillus casei strain B900021 (Tjmoutinho/Lactobacillus), a genome-scale metabolic model of Lacticaseibacillus casei: 7 reactions and 6 genes.
The model file names no subsystems; reactions are grouped by the subsystem or pathway that their identifiers have in BiGG, VMH, KEGG or MetaCyc, so a group may be only a fragment of its pathway.

1. L-Tyrosine:2-oxoglutarate aminotransferase, EC 2.6.1.1, 2.6.1.5, 2.6.1.57
   2-Oxoglutarate + L-Tyrosine ⇌ L-Glutamate + p-hydroxyphenylpyruvate  (cytosol)
   Genes: (1582__SBML_DOTPSBML_DOT__peg_._2727 or 1582__SBML_DOTPSBML_DOT__peg_._2845) or (1582__SBML_DOTPSBML_DOT__peg_._1437 or 1582__SBML_DOTPSBML_DOT__peg_._289) or (1582__SBML_DOTPSBML_DOT__peg_._1606 or 1582__SBML_DOTPSBML_DOT__peg_._1890)

2. rxn03397_c, EC 2.1.1.201
   S-Adenosyl-L-methionine + 2-Octaprenyl-6-methoxy-1,4-benzoquinone → S-Adenosyl-homocysteine + H+ + 2-Octaprenyl-3-methyl-6-methoxy-1,4-benzoquinone  (cytosol)

3. 2-Octaprenyl-3-methyl-6-methoxy-1,4-benzoquinone ,NADPH2:oxygen oxidoreductase, EC 1.14.13.-
   NADPH + O2 + H+ + 2-Octaprenyl-3-methyl-6-methoxy-1,4-benzoquinone → H2O + NADP + 2-Octaprenyl-3-methyl-5-hydroxy-6-methoxy-1,4-benzoquinone  (cytosol)

4. 3-demethylubiquinone-9 3-o-methyltransferase, EC 2.1.1.64
   S-Adenosyl-L-methionine + 2-Octaprenyl-3-methyl-5-hydroxy-6-methoxy-1,4-benzoquinone → S-Adenosyl-homocysteine + H+ + Ubiquinone-8  (cytosol)

5. all-trans-octaprenyl-diphosphate:4-hydroxybenzoate 3-octaprenyltransferase, EC 2.5.1.-, 2.5.1.39
   4-Hydroxybenzoate + Farnesylfarnesylgeraniol → PPi + H+ + 3-Octaprenyl-4-hydroxybenzoate  (cytosol)

6. 3-octaprenyl-4-hydroxybenzoate carboxy-lyase, EC 4.1.1.-
   H+ + 3-Octaprenyl-4-hydroxybenzoate → CO2 + 2-Octaprenylphenol  (cytosol)

7. S-adenosyl-L-methionine:3-(all-trans-octaprenyl)benzene-1,2-diol 2-O-methyltransferase, EC 2.1.1.222
   S-Adenosyl-L-methionine + 2-Octaprenyl-6-hydroxyphenol → S-Adenosyl-homocysteine + H+ + 2-Octaprenyl-6-methoxyphenol  (cytosol)

Subsystem: Ubiquinone and other terpenoid-quinone biosynthesis